AGORA2 Bacteroides caccae CL03T12C61: Histidine metabolism
Organism: Bacteroides caccae CL03T12C61
15 reactions and 17 genes.

1. ATP phosphoribosyltransferase, EC 2.4.2.17
   ATP + 5-Phospho-alpha-D-ribose 1-diphosphate -> Diphosphate + 1-(5-Phosphoribosyl)-ATP  (cytosol)
   Genes: 997873.3.1218_1.peg
   MetaNetX MNXR68424

2. phosphoribosyl-ATP pyrophosphatase, EC 3.6.1.31
   Water + 1-(5-Phosphoribosyl)-ATP -> proton + Diphosphate + 1-(5-Phosphoribosyl)-AMP  (cytosol)
   Genes: 997873.3.2507_5_4.peg
   MetaNetX MNXR4426

3. phosphoribosyl-AMP cyclohydrolase, EC 3.5.4.19
   Water + 1-(5-Phosphoribosyl)-AMP -> 1-(5-Phosphoribosyl)-5-[(5-phosphoribosylamino)methylideneamino]imidazole-4-carboxamide  (cytosol)
   Genes: 997873.3.2507_5_4.peg
   MetaNetX MNXR4424

4. 1-(5-phosphoribosyl)-5-[(5-phosphoribosylamino)methylideneamino)imidazole-4-carboxamide isomerase, EC 5.3.1.16
   1-(5-Phosphoribosyl)-5-[(5-phosphoribosylamino)methylideneamino]imidazole-4-carboxamide <-> 5-[(5-phospho-1-deoxyribulos-1-ylamino)methylideneamino]-1-(5-phosphoribosyl)imidazole-4-carboxamide  (cytosol)
   Genes: 997873.3.2509_6.peg
   MetaNetX MNXR4439

5. Imidazole-glycerol-3-phosphate synthase, EC 2.4.2.-
   L-glutamine + 5-[(5-phospho-1-deoxyribulos-1-ylamino)methylideneamino]-1-(5-phosphoribosyl)imidazole-4-carboxamide -> 5-Amino-1-(5-Phospho-D-ribosyl)imidazole-4-carboxamide + D-erythro-1-(Imidazol-4-yl)glycerol 3-phosphate + L-glutamate + proton  (cytosol)
   Genes: 997873.3.2510_7.peg
   MetaNetX MNXR31741

6. imidazoleglycerol-phosphate dehydratase, EC 4.2.1.19
   D-erythro-1-(Imidazol-4-yl)glycerol 3-phosphate -> Water + 3-(Imidazol-4-yl)-2-oxopropyl phosphate  (cytosol)
   Genes: 997873.3.1221_11_8.peg
   MetaNetX MNXR3090

7. Histidinol-phosphate aminotransferase (EC 2.6.1.9)
   2-Oxoglutarate + L-Histidinol phosphate <-> L-glutamate + 3-(Imidazol-4-yl)-2-oxopropyl phosphate  (cytosol)
   Genes: 997873.3.1220_9.peg or 997873.3.3912_9.peg
   MetaNetX MNXR31722

8. histidinol-phosphatase, EC 3.1.3.15
   Water + L-Histidinol phosphate -> L-Histidinol + hydrogenphosphate  (cytosol)
   Genes: 997873.3.1221_11_8.peg or 997873.3.461_11.peg
   MetaNetX MNXR2969

9. histidinol dehydrogenase, EC 1.1.1.23
   Water + L-Histidinol + 2 Nicotinamide adenine dinucleotide -> 3 proton + L-histidine + 2 Nicotinamide adenine dinucleotide - reduced  (cytosol)
   Genes: 997873.3.1219_15.peg
   MetaNetX MNXR2968

10. Histidase, EC 4.3.1.3
   L-histidine -> Ammonium + Urocanate  (cytosol)
   Genes: HMPREF1061_RS08210
   MetaNetX MNXR83116

11. L-histidinol:NAD+ oxidoreductase
   L-Histidinol + Nicotinamide adenine dinucleotide <-> proton + L-Histidinal + Nicotinamide adenine dinucleotide - reduced  (cytosol)
   Genes: (HMPREF1061_RS16300 or hisD) or (hisD or HMPREF1061_RS16300)
   MetaNetX MNXR58251

12. L-histidinal:NAD+ oxidoreductase
   Water + L-Histidinal + Nicotinamide adenine dinucleotide -> 2 proton + L-histidine + Nicotinamide adenine dinucleotide - reduced  (cytosol)
   Genes: (HMPREF1061_RS16300 or hisD) or (HMPREF1061_RS16300 or hisD)
   MetaNetX MNXR59227

13. Imidazole Acetaldeyde Dehydrogenase, EC 1.2.1.3
   Water + imidazole-4-acetaldehyde + Nicotinamide adenine dinucleotide -> 2 proton + imidazol-4-ylacetate + Nicotinamide adenine dinucleotide - reduced  (cytosol)
   Genes: HMPREF1061_RS07130
   Rhea 31062; KEGG R04065; MetaNetX MNXR95745

14. Imidazolonepropionase, EC 3.5.2.7
   4-Imidazolone-5-propanoate + Water -> N-Formimidoyl-L-glutamate + proton  (cytosol)
   Genes: INE72_RS10275 or HMPREF1061_RS19095
   Rhea 23663; KEGG R02288; MetaNetX MNXR100896

15. formimidoylglutamase, EC 3.5.3.8
   N-Formimidoyl-L-glutamate + Water + proton -> Formamide + L-glutamate  (cytosol)
   Genes: HMPREF1061_RS11290 or HMPREF1061_RS05585
   MetaNetX MNXR33152